AGORA2 Salmonella enterica subsp enterica serovar Enteritidis str 596866 22: Nucleotide salvage pathway
Organism: Salmonella enterica subsp enterica serovar Enteritidis str 596866 22
4 reactions and 4 genes.

1. Adenine Phosphoribosyltransferase (ADPT), EC 2.4.2.7, 2.4.2.8
   Adenine + 5-Phospho-alpha-D-ribose 1-diphosphate → AMP + Diphosphate  (cytosol)
   Genes: SEEE6622_RS35645
   Rhea 16612; KEGG R00190; MetaNetX MNXR95482

2. Guanine Phosphoribosyltransferase (GUAPRT), EC 2.4.2.22, 2.4.2.7, 2.4.2.8
   Guanine + 5-Phospho-alpha-D-ribose 1-diphosphate → GMP + Diphosphate  (cytosol)
   Genes: SEEE6622_RS36835 or SEEE6622_RS26225
   Rhea 25427; KEGG R01229; MetaNetX MNXR100409

3. Hypoxanthine Phosphoribosyltransferase (Hypoxanthine) (HXPRT), EC 2.4.2.8
   Hypoxanthine + 5-Phospho-alpha-D-ribose 1-diphosphate → IMP + Diphosphate  (cytosol)
   Genes: SEEE6622_RS36835
   Rhea 17976; KEGG R01132; MetaNetX MNXR100752

4. uracil phosphoribosyltransferase (UPPRT), EC 2.4.2.9
   5-Phospho-alpha-D-ribose 1-diphosphate + uracil → Diphosphate + UMP  (cytosol)
   Genes: unknown gene and SEEE6622_RS37825
   KEGG R00966; MetaNetX MNXR105142